A KEGG organism pathway
Organism: Actinomyces sp. Chiba101 (Prokaryotes > Bacteria > Actinomycetota > Actinomyces)
The steps and any description are KEGG's general ones. This genome's genes are matched to them by orthology.

Reaction sequence 1:
1) Acetyl-[acyl-carrier protein] + Malonyl-[acyl-carrier protein] => Acetoacetyl-[acp]. Acetyl-[acyl-carrier protein] + Malonyl-[acyl-carrier protein] <=> Acetoacetyl-[acp] + CO2 + Acyl-carrier protein (R04355, EC 2.3.1.179, 2.3.1.-). Catalysed by 3-oxoacyl-[acyl-carrier-protein] synthase II: CHIBA101_1426; fatty acid synthase, bacteria type: CHIBA101_1279.
2) Acetoacetyl-[acp] => (3R)-3-Hydroxybutanoyl-[acyl-carrier protein]. (3R)-3-Hydroxybutanoyl-[acyl-carrier protein] + NADP+ <=> Acetoacetyl-[acp] + NADPH + H+ (R04533, EC 1.1.1.100, 2.3.1.-). Catalysed by 3-oxoacyl-[acyl-carrier protein] reductase: CHIBA101_0229, CHIBA101_1305; fatty acid synthase, bacteria type: CHIBA101_1279.
3) (3R)-3-Hydroxybutanoyl-[acyl-carrier protein] => But-2-enoyl-[acyl-carrier protein]. (3R)-3-Hydroxybutanoyl-[acyl-carrier protein] <=> But-2-enoyl-[acyl-carrier protein] + H2O (R04428, EC 2.3.1.-). Catalysed by fatty acid synthase, bacteria type: CHIBA101_1279.
4) But-2-enoyl-[acyl-carrier protein] => Butyryl-[acp]. Butyryl-[acp] + NAD+ <=> But-2-enoyl-[acyl-carrier protein] + NADH + H+ (R04429, EC 2.3.1.-). Catalysed by fatty acid synthase, bacteria type: CHIBA101_1279.
5) Butyryl-[acp] + Malonyl-[acyl-carrier protein] => 3-Oxohexanoyl-[acp]. Butyryl-[acp] + Malonyl-[acyl-carrier protein] <=> 3-Oxohexanoyl-[acp] + CO2 + Acyl-carrier protein (R04952, EC 2.3.1.179, 2.3.1.-). Catalysed by 3-oxoacyl-[acyl-carrier-protein] synthase II: CHIBA101_1426; fatty acid synthase, bacteria type: CHIBA101_1279.
6) 3-Oxohexanoyl-[acp] => (3R)-3-Hydroxyhexanoyl-[acyl-carrier protein]. (3R)-3-Hydroxyhexanoyl-[acyl-carrier protein] + NADP+ <=> 3-Oxohexanoyl-[acp] + NADPH + H+ (R04953, EC 1.1.1.100, 2.3.1.-). Catalysed by 3-oxoacyl-[acyl-carrier protein] reductase: CHIBA101_0229, CHIBA101_1305; fatty acid synthase, bacteria type: CHIBA101_1279.
7) (3R)-3-Hydroxyhexanoyl-[acyl-carrier protein] => trans-Hex-2-enoyl-[acp]. (3R)-3-Hydroxyhexanoyl-[acyl-carrier protein] <=> trans-Hex-2-enoyl-[acp] + H2O (R04954, EC 2.3.1.-). Catalysed by fatty acid synthase, bacteria type: CHIBA101_1279.
8) trans-Hex-2-enoyl-[acp] => Hexanoyl-[acp]. Hexanoyl-[acp] + NAD+ <=> trans-Hex-2-enoyl-[acp] + NADH + H+ (R04955, EC 2.3.1.-). Catalysed by fatty acid synthase, bacteria type: CHIBA101_1279.
9) Hexanoyl-[acp] + Malonyl-[acyl-carrier protein] => 3-Oxooctanoyl-[acp]. Hexanoyl-[acp] + Malonyl-[acyl-carrier protein] <=> 3-Oxooctanoyl-[acp] + CO2 + Acyl-carrier protein (R04957, EC 2.3.1.179, 2.3.1.-). Catalysed by 3-oxoacyl-[acyl-carrier-protein] synthase II: CHIBA101_1426; fatty acid synthase, bacteria type: CHIBA101_1279.
10) 3-Oxooctanoyl-[acp] => (3R)-3-Hydroxyoctanoyl-[acyl-carrier protein]. (3R)-3-Hydroxyoctanoyl-[acyl-carrier protein] + NADP+ <=> 3-Oxooctanoyl-[acp] + NADPH + H+ (R04536, EC 1.1.1.100, 2.3.1.-). Catalysed by 3-oxoacyl-[acyl-carrier protein] reductase: CHIBA101_0229, CHIBA101_1305; fatty acid synthase, bacteria type: CHIBA101_1279.
11) (3R)-3-Hydroxyoctanoyl-[acyl-carrier protein] => trans-Oct-2-enoyl-[acp]. (3R)-3-Hydroxyoctanoyl-[acyl-carrier protein] <=> trans-Oct-2-enoyl-[acp] + H2O (R04537, EC 2.3.1.-). Catalysed by fatty acid synthase, bacteria type: CHIBA101_1279.
12) trans-Oct-2-enoyl-[acp] => Octanoyl-[acp]. Octanoyl-[acp] + NAD+ <=> trans-Oct-2-enoyl-[acp] + NADH + H+ (R04958, EC 2.3.1.-). Catalysed by fatty acid synthase, bacteria type: CHIBA101_1279.
13) Octanoyl-[acp] + Malonyl-[acyl-carrier protein] => 3-Oxodecanoyl-[acp]. Octanoyl-[acp] + Malonyl-[acyl-carrier protein] <=> 3-Oxodecanoyl-[acp] + CO2 + Acyl-carrier protein (R04960, EC 2.3.1.179, 2.3.1.-). Catalysed by 3-oxoacyl-[acyl-carrier-protein] synthase II: CHIBA101_1426; fatty acid synthase, bacteria type: CHIBA101_1279.
14) 3-Oxodecanoyl-[acp] => (3R)-3-Hydroxydecanoyl-[acyl-carrier protein]. (3R)-3-Hydroxydecanoyl-[acyl-carrier protein] + NADP+ <=> 3-Oxodecanoyl-[acp] + NADPH (R04534, EC 1.1.1.100, 2.3.1.-). Catalysed by 3-oxoacyl-[acyl-carrier protein] reductase: CHIBA101_0229, CHIBA101_1305; fatty acid synthase, bacteria type: CHIBA101_1279.
15) (3R)-3-Hydroxydecanoyl-[acyl-carrier protein] => trans-Dec-2-enoyl-[acp]. (3R)-3-Hydroxydecanoyl-[acyl-carrier protein] <=> trans-Dec-2-enoyl-[acp] + H2O (R04535, EC 2.3.1.-). Catalysed by fatty acid synthase, bacteria type: CHIBA101_1279.
16) trans-Dec-2-enoyl-[acp] => Decanoyl-[acp]. Decanoyl-[acp] + NAD+ <=> trans-Dec-2-enoyl-[acp] + NADH + H+ (R04961, EC 2.3.1.-). Catalysed by fatty acid synthase, bacteria type: CHIBA101_1279.
17) Decanoyl-[acp] + Malonyl-[acyl-carrier protein] => 3-Oxododecanoyl-[acp]. Decanoyl-[acp] + Malonyl-[acyl-carrier protein] <=> 3-Oxododecanoyl-[acp] + CO2 + Acyl-carrier protein (R04963, EC 2.3.1.179, 2.3.1.-). Catalysed by 3-oxoacyl-[acyl-carrier-protein] synthase II: CHIBA101_1426; fatty acid synthase, bacteria type: CHIBA101_1279.
18) 3-Oxododecanoyl-[acp] => (3R)-3-Hydroxydodecanoyl-[acyl-carrier protein]. (3R)-3-Hydroxydodecanoyl-[acyl-carrier protein] + NADP+ <=> 3-Oxododecanoyl-[acp] + NADPH + H+ (R04964, EC 1.1.1.100, 2.3.1.-). Catalysed by 3-oxoacyl-[acyl-carrier protein] reductase: CHIBA101_0229, CHIBA101_1305; fatty acid synthase, bacteria type: CHIBA101_1279.
19) (3R)-3-Hydroxydodecanoyl-[acyl-carrier protein] => trans-Dodec-2-enoyl-[acp]. (3R)-3-Hydroxydodecanoyl-[acyl-carrier protein] <=> trans-Dodec-2-enoyl-[acp] + H2O (R04965, EC 2.3.1.-). Catalysed by fatty acid synthase, bacteria type: CHIBA101_1279.
20) trans-Dodec-2-enoyl-[acp] => Dodecanoyl-[acyl-carrier protein]. Dodecanoyl-[acyl-carrier protein] + NAD+ <=> trans-Dodec-2-enoyl-[acp] + NADH + H+ (R04724, EC 2.3.1.-). Catalysed by fatty acid synthase, bacteria type: CHIBA101_1279.
21) Dodecanoyl-[acyl-carrier protein] + Malonyl-[acyl-carrier protein] => 3-Oxotetradecanoyl-[acp]. Dodecanoyl-[acyl-carrier protein] + Malonyl-[acyl-carrier protein] <=> 3-Oxotetradecanoyl-[acp] + CO2 + Acyl-carrier protein (R04726, EC 2.3.1.179, 2.3.1.-). Catalysed by 3-oxoacyl-[acyl-carrier-protein] synthase II: CHIBA101_1426; fatty acid synthase, bacteria type: CHIBA101_1279.
22) 3-Oxotetradecanoyl-[acp] => (3R)-3-Hydroxytetradecanoyl-[acyl-carrier protein]. (3R)-3-Hydroxytetradecanoyl-[acyl-carrier protein] + NADP+ <=> 3-Oxotetradecanoyl-[acp] + NADPH + H+ (R04566, EC 1.1.1.100, 2.3.1.-). Catalysed by 3-oxoacyl-[acyl-carrier protein] reductase: CHIBA101_0229, CHIBA101_1305; fatty acid synthase, bacteria type: CHIBA101_1279.
23) (3R)-3-Hydroxytetradecanoyl-[acyl-carrier protein] => trans-Tetradec-2-enoyl-[acp]. (3R)-3-Hydroxytetradecanoyl-[acyl-carrier protein] <=> trans-Tetradec-2-enoyl-[acp] + H2O (R04568, EC 2.3.1.-). Catalysed by fatty acid synthase, bacteria type: CHIBA101_1279.
24) trans-Tetradec-2-enoyl-[acp] => Tetradecanoyl-[acp]. Tetradecanoyl-[acp] + NAD+ <=> trans-Tetradec-2-enoyl-[acp] + NADH + H+ (R04966, EC 2.3.1.-). Catalysed by fatty acid synthase, bacteria type: CHIBA101_1279.
25) Tetradecanoyl-[acp] + Malonyl-[acyl-carrier protein] => 3-Oxohexadecanoyl-[acp]. Tetradecanoyl-[acp] + Malonyl-[acyl-carrier protein] <=> 3-Oxohexadecanoyl-[acp] + CO2 + Acyl-carrier protein (R04968, EC 2.3.1.179, 2.3.1.-). Catalysed by 3-oxoacyl-[acyl-carrier-protein] synthase II: CHIBA101_1426; fatty acid synthase, bacteria type: CHIBA101_1279.
26) 3-Oxohexadecanoyl-[acp] => (3R)-3-Hydroxypalmitoyl-[acyl-carrier protein]. (3R)-3-Hydroxypalmitoyl-[acyl-carrier protein] + NADP+ <=> 3-Oxohexadecanoyl-[acp] + NADPH + H+ (R04543, EC 1.1.1.100, 2.3.1.-). Catalysed by 3-oxoacyl-[acyl-carrier protein] reductase: CHIBA101_0229, CHIBA101_1305; fatty acid synthase, bacteria type: CHIBA101_1279.
27) (3R)-3-Hydroxypalmitoyl-[acyl-carrier protein] => trans-Hexadec-2-enoyl-[acp]. (3R)-3-Hydroxypalmitoyl-[acyl-carrier protein] <=> trans-Hexadec-2-enoyl-[acp] + H2O (R04544, EC 2.3.1.-). Catalysed by fatty acid synthase, bacteria type: CHIBA101_1279.
28) trans-Hexadec-2-enoyl-[acp] => Hexadecanoyl-[acp]. Hexadecanoyl-[acp] + NAD+ <=> trans-Hexadec-2-enoyl-[acp] + NADH + H+ (R04969, EC 2.3.1.-). Catalysed by fatty acid synthase, bacteria type: CHIBA101_1279.

Reaction sequence 2:
1) Acetyl-CoA => Malonyl-CoA. ATP + Acetyl-CoA + HCO3- <=> ADP + Orthophosphate + Malonyl-CoA (R00742, EC 6.4.1.2). Catalysed by acetyl-CoA/propionyl-CoA/long-chain acyl-CoA carboxylase, biotin carboxylase, biotin carboxyl carrier protein: CHIBA101_1281.
2) Malonyl-CoA => Malonyl-[acyl-carrier protein]. Malonyl-CoA + Acyl-carrier protein <=> CoA + Malonyl-[acyl-carrier protein] (R01626, EC 2.3.1.-). Catalysed by fatty acid synthase, bacteria type: CHIBA101_1279.
3) From the substrate of step 1: Acetyl-CoA => Acetyl-[acyl-carrier protein]. Acetyl-CoA + Acyl-carrier protein <=> CoA + Acetyl-[acyl-carrier protein] (R01624, EC 2.3.1.-). Catalysed by fatty acid synthase, bacteria type: CHIBA101_1279.
4) Acetyl-[acyl-carrier protein] + Malonyl-[acyl-carrier protein] => Acetoacetyl-[acp]. Reaction R04355 (CHIBA101_1426, CHIBA101_1279), as in step 1 of reaction sequence 1.

Further reactions:
- Hexadecanoic acid => Palmitoyl-CoA. ATP + Hexadecanoic acid + CoA <=> AMP + Palmitoyl-CoA + Diphosphate (R01280, EC 6.2.1.3). Catalysed by long-chain-fatty-acid---CoA ligase: CHIBA101_0968, CHIBA101_1755, CHIBA101_1756.
- Hexadecanoyl-[acp] => 3-Oxostearoyl-[acp]. Hexadecanoyl-[acp] + Malonyl-[acyl-carrier protein] <=> 3-Oxostearoyl-[acp] + Acyl-carrier protein + CO2 (R07762, EC 2.3.1.179, 2.3.1.-). Catalysed by 3-oxoacyl-[acyl-carrier-protein] synthase II: CHIBA101_1426; fatty acid synthase, bacteria type: CHIBA101_1279.
- 3-Oxostearoyl-[acp] => (3R)-3-Hydroxyoctadecanoyl-[acyl-carrier protein]. 3-Oxostearoyl-[acp] + NADPH + H+ <=> (3R)-3-Hydroxyoctadecanoyl-[acyl-carrier protein] + NADP+ (R07763, EC 1.1.1.100, 2.3.1.-). Catalysed by 3-oxoacyl-[acyl-carrier protein] reductase: CHIBA101_0229, CHIBA101_1305; fatty acid synthase, bacteria type: CHIBA101_1279.
- (3R)-3-Hydroxyoctadecanoyl-[acyl-carrier protein] => (2E)-Octadecenoyl-[acp]. (3R)-3-Hydroxyoctadecanoyl-[acyl-carrier protein] <=> (2E)-Octadecenoyl-[acp] + H2O (R07764, EC 2.3.1.-). Catalysed by fatty acid synthase, bacteria type: CHIBA101_1279.
- (2E)-Octadecenoyl-[acp] => Octadecanoyl-[acyl-carrier protein]. (2E)-Octadecenoyl-[acp] + NADH + H+ <=> Octadecanoyl-[acyl-carrier protein] + NAD+ (R07765, EC 2.3.1.-). Catalysed by fatty acid synthase, bacteria type: CHIBA101_1279.
- Hexadecanoyl-[acp] => Palmitoyl-CoA. Hexadecanoyl-[acp] + CoA <=> Palmitoyl-CoA + Acyl-carrier protein (R10700, EC 2.3.1.-). Catalysed by fatty acid synthase, bacteria type: CHIBA101_1279.

The pathway described above: Fatty acid metabolism - Actinomyces sp. Chiba101
KEGG pathway actc01212
Class: Pathway map

Modules complete in this genome:
- beta-Oxidation, acyl-CoA synthesis (M00086)
- Fatty acid biosynthesis, elongation (M00083)
